One subsystem of bin62.mdl (vicru93/Community-scale-metabolic-modelling-in-AD), a genome-scale metabolic model of an organism or community that the file does not name: 4 reactions and 1 gene.
The model file names no subsystems; reactions are grouped by the subsystem or pathway that their identifiers have in BiGG, VMH, KEGG or MetaCyc, so a group may be only a fragment of its pathway.

reaction | equation | compartment | EC | gene rule | PMID
Potassium uptake | K+ [extracellular space] <=> K+ [cytosol] | several | 1.A.1.-.- | bin62.fa_assembly.RAST.CDS.730 | -
CO2 transporter via diffusion | CO2 [extracellular space] <=> CO2 [cytosol] | several | - | - | -
h2s transport (periplasm) | H2S [cytosol] <=> H2S [extracellular space] | several | - | - | -
thiosulfate transport via diffusion (extracellular to periplasm) | H2S2O3 [cytosol] <=> H2S2O3 [extracellular space] | several | - | - | -

Subsystem: Transport, Outer Membrane Porin